One subsystem of KEGGModel (opencobra/cobratoolbox), a genome-scale metabolic model of an organism or community that the file does not name: 109 reactions.
The model file names no subsystems; reactions are grouped by the subsystem or pathway that their identifiers have in BiGG, VMH, KEGG or MetaCyc, so a group may be only a fragment of its pathway.

1. rxn05776
   H2O <-> L-Proline  (cytosol)

2. L-Ornithine ammonia-lyase(cyclizing)
   Ornithine <-> NH3 + L-Proline  (cytosol)

3. L-proline:NAD+ 2-oxidoreductase
   NAD+ + L-Proline <-> H+ + NADH + 1-Pyrroline-2-carboxylate  (cytosol)

4. L-proline:NADP+ 2-oxidoreductase
   NADP+ + L-Proline <-> H+ + NADPH + 1-Pyrroline-2-carboxylate  (cytosol)

5. D-Proline:oxygen oxidoreductase (deaminating)
   O2 + D-Proline <-> h2o2 + 1-Pyrroline-2-carboxylate  (cytosol)

6. rxn02326
   5-Amino-2-oxopentanoate <-> H2O + 1-Pyrroline-2-carboxylate  (cytosol)

7. trans-L-3-Hydroxyproline hydro-lyase
   trans-L-3-Hydroxyproline <-> H2O + 1-Pyrroline-2-carboxylate  (cytosol)

8. L-Proline:NAD+ 5-oxidoreductase
   NAD+ + L-Proline <-> H+ + NADH + 1-Pyrroline-5-carboxylate  (cytosol)

9. L-Proline:NADP+ 5-oxidoreductase
   NADP+ + L-Proline <-> H+ + NADPH + 1-Pyrroline-5-carboxylate  (cytosol)

10. L-proline:(acceptor) oxidoreductase
   A + L-Proline <-> AH2 + 1-Pyrroline-5-carboxylate  (cytosol)

11. L-glutamate 5-semialdehyde dehydratase (spontaneous)
   L-Glutamate 5-semialdehyde <-> H2O + 1-Pyrroline-5-carboxylate  (cytosol)

12. Spermidine:(acceptor) oxidoreductase
   H2O + A + spmd <-> AH2 + 4-Aminobutanal + 1,3-Propanediamine  (cytosol)

13. Putrescine:oxygen oxidoreductase (deaminating)
   H2O + O2 + ptrc <-> NH3 + h2o2 + 4-Aminobutanal  (cytosol)

14. putrescine:2-oxoglutarate aminotransferase
   ptrc + akg <-> glu-L + 4-Aminobutanal  (cytosol)

15. Spermidine:(acceptor) oxidoreductase
   H2O + O2 + spmd <-> h2o2 + 4-Aminobutanal + 1,3-Propanediamine  (cytosol)

16. 4-Aminobutyraldehyde:NAD+ oxidoreductase
   H2O + NADP+ + 4-Aminobutanal <-> H+ + NADPH + 4-Aminobutanoate  (cytosol)

17. 4-acetamidobutyrate deacetylase
   ac + 4-Aminobutanoate <-> H2O + 4 Acetamidobutanoate C6H10NO3  (cytosol)

18. N4-Acetylaminobutanal:NAD+ oxidoreductase
   H2O + NAD+ + N4 Acetylaminobutanal C6H11NO2 <-> H+ + NADH + 4 Acetamidobutanoate C6H10NO3  (cytosol)

19. L-Arginine:glycine amidinotransferase
   4-Aminobutanoate + arg-L <-> Ornithine + 4-Guanidinobutanoate  (cytosol)

20. L-Arginine amidinohydrolase
   H2O + arg-L <-> Urea CH4N2O + Ornithine  (cytosol)

21. L-Ornithine:2-oxo-acid aminotransferase
   akg + Ornithine <-> glu-L + L-Glutamate 5-semialdehyde  (cytosol)

22. ATP:L-glutamate 5-phosphotransferase
   ATP C10H12N5O13P3 + glu-L <-> ADP C10H12N5O10P2 + L-Glutamate 5-phosphate  (cytosol)

23. L-Glutamate-5-semialdehyde:NADP+ 5-oxidoreductase (phosphorylationg)
   Phosphate + NADP+ + L-Glutamate 5-semialdehyde <-> H+ + NADPH + L-Glutamate 5-phosphate  (cytosol)

24. L-Glutamate 5-semialdehyde:NAD+ oxidoreductase
   H2O + NAD+ + L-Glutamate 5-semialdehyde <-> H+ + glu-L + NADH  (cytosol)

25. Acetyl-CoA:L-glutamate N-acetyltransferase
   glu-L + Acetyl-CoA <-> CoA + N-Acetyl-L-glutamate  (cytosol)

26. N2-Acetyl-L-ornithine:L-glutamate N-acetyltransferase
   glu-L + N2-Acetyl-L-ornithine <-> N-Acetyl-L-glutamate + Ornithine  (cytosol)

27. N2-Acetyl-L-ornithine amidohydrolase
   H2O + N2-Acetyl-L-ornithine <-> ac + Ornithine  (cytosol)

28. L-Ornithine carboxy-lyase
   Ornithine <-> CO2 + ptrc  (cytosol)

29. N-Carbamoylputrescine amidohydrolase
   H2O + N-Carbamoylputrescine <-> CO2 + NH3 + ptrc  (cytosol)

30. Acetyl-CoA:alkane-alpha,omega-diamine N-acetyltransferase
   ptrc + Acetyl-CoA <-> CoA + N-Acetylputrescine  (cytosol)

31. N-Acetylputrescine acetylhydrolase
   H2O + N-Acetylputrescine <-> ptrc + ac  (cytosol)

32. N-acetyl-L-citrulline amidohydrolase
   H2O + N-Acetyl-L-citrulline <-> Citrulline + ac  (cytosol)

33. N-(omega)-Hydroxyarginine,NADPH:oxygen oxidoreductase(nitric-oxide-forming)
   2 O2 + H+ + NADPH + 2 N-(omega)-Hydroxyarginine <-> 2 H2O + NADP+ + 2 no + 2 Citrulline  (cytosol)

34. L-Arginine iminohydrolase
   H2O + arg-L <-> NH3 + Citrulline  (cytosol)

35. L-Arginine,NADPH:oxygen oxidoreductase (nitric-oxide-forming)
   4 O2 + 3 H+ + 3 NADPH + 2 arg-L <-> 4 H2O + 3 NADP+ + 2 no + 2 Citrulline  (cytosol)

36. Carbamoyl-phosphate:L-ornithine carbamoyltransferase
   cbp + Ornithine <-> Phosphate + Citrulline  (cytosol)

37. Agmatine amidinohydrolase
   H2O + agm <-> ptrc + Urea CH4N2O  (cytosol)

38. glutamate putrescine ligase
   ATP C10H12N5O13P3 + ptrc + glu-L <-> Phosphate + ADP C10H12N5O10P2 + Gamma-glutamyl-putrescine  (cytosol)

39. rxn05124
   H2O + O2 + Gamma-glutamyl-putrescine <-> NH3 + h2o2 + Gamma-glutamyl-gamma-butyraldehyde  (cytosol)

40. rxn05126
   H2O + NAD+ + Gamma-glutamyl-gamma-butyraldehyde <-> H+ + NADH + Gamma-glutamyl-gamma aminobutyric acid  (cytosol)

41. gamma-glutamyl-gamma aminobutyric acid dehydrogenase
   H2O + NADP+ + Gamma-glutamyl-gamma-butyraldehyde <-> H+ + NADPH + Gamma-glutamyl-gamma aminobutyric acid  (cytosol)

42. 4-(Glutamylamino)butanoate amidohydrolase
   H2O + Gamma-glutamyl-gamma aminobutyric acid <-> glu-L + 4-Aminobutanoate  (cytosol)

43. 4-Guanidinobutanoate amidinohydrolase
   H2O + 4-Guanidinobutanoate <-> Urea CH4N2O + 4-Aminobutanoate  (cytosol)

44. L-Histidine:4-aminobutanoate ligase (AMP-forming)
   ATP C10H12N5O13P3 + 4-Aminobutanoate + L-Histidine <-> Diphosphate + AMP C10H12N5O7P + Homocarnosine  (cytosol)

45. alpha-Aminobutyryl histidine hydrolase
   H2O + Homocarnosine <-> 4-Aminobutanoate + L-Histidine  (cytosol)

46. 4-aminobutanal:NAD+ 1-oxidoreductase
   H2O + NAD+ + 4-Aminobutanal <-> H+ + NADH + 4-Aminobutanoate  (cytosol)

47. Urea:carbon-dioxide ligase (ADP-forming)
   ATP C10H12N5O13P3 + Urea CH4N2O + hco3 <-> Phosphate + ADP C10H12N5O10P2 + Allophanate  (cytosol)

48. Urea-1-carboxylate amidohydrolase
   H2O + Allophanate <-> 2 CO2 + 2 NH3  (cytosol)

49. N-succinyl-L-glutamate amidohydrolase
   H2O + N2-Succinyl-L-glutamate <-> glu-L + succ  (cytosol)

50. N2-Acetyl-L-ornithine:2-oxoglutarate aminotransferase
   akg + N2-Acetyl-L-ornithine <-> glu-L + N-Acetyl-L-glutamate 5-semialdehyde  (cytosol)

51. N-Acetyl-L-glutamate-5-semialdehyde:NADP+ 5-oxidoreductase
   Phosphate + NADP+ + N-Acetyl-L-glutamate 5-semialdehyde <-> H+ + NADPH + N-Acetyl-L-glutamyl 5-phosphate  (cytosol)

52. ATP:N-acetyl-L-glutamate 5-phosphotransferase
   ATP C10H12N5O13P3 + N-Acetyl-L-glutamate <-> ADP C10H12N5O10P2 + N-Acetyl-L-glutamyl 5-phosphate  (cytosol)

53. N2-succinyl-L-ornithine:2-oxoglutarate 5-aminotransferase
   akg + N2-Succinyl-L-ornithine <-> glu-L + N2-Succinyl-L-glutamate 5-semialdehyde  (cytosol)

54. L-erythro-4-Hydroxyglutamate:2-oxoglutarate aminotransferase
   akg + L erythro 4 Hydroxyglutamate C5H8NO5 <-> glu-L + (2R)-2-hydroxy-4-oxopentanedioate  (cytosol)

55. D-4-Hydroxy-2-oxoglutarate glyoxylate-lyase
   (2R)-2-hydroxy-4-oxopentanedioate <-> pyr + glx  (cytosol)

56. N2-(D-1-carboxyethyl)-L-arginine:NADP+ oxidoreductase
   H2O + NAD+ + Octopine <-> pyr + H+ + NADH + arg-L  (cytosol)

57. ATP:L-arginine N-phosphotransferase
   ATP C10H12N5O13P3 + arg-L <-> ADP C10H12N5O10P2 + Phosphoarginine  (cytosol)

58. L-Arginine,NADPH:oxygen oxidoreductase (nitric-oxide-forming)
   O2 + H+ + NADPH + arg-L <-> H2O + NADP+ + N-(omega)-Hydroxyarginine  (cytosol)

59. L-Arginine:oxygen 2-oxidoreductase (decarboxylating)
   O2 + arg-L <-> H2O + CO2 + 4-Guanidinobutanamide  (cytosol)

60. 4-Guanidinobutanamide amidohydrolase
   H2O + 4-Guanidinobutanamide <-> NH3 + 4-Guanidinobutanoate  (cytosol)

61. 4-Guanidinobutanal:NAD+ 1-oxidoreductase
   H2O + NAD+ + 4-Guanidinobutanal <-> H+ + NADH + 4-Guanidinobutanoate  (cytosol)

62. D-nopaline:NADP+ oxidoreductase (L-arginine-forming)
   H2O + NADP+ + D-Nopaline <-> H+ + akg + NADPH + arg-L  (cytosol)

63. L-Proline,2-oxoglutarate:oxygen oxidoreductase (4-hydroxylating)
   O2 + akg + L-Proline <-> CO2 + succ + Trans 4 Hydroxy L proline C5H9NO3  (cytosol)

64. 4-Hydroxy-L-proline:NAD+ oxidoreductase
   NAD+ + Trans 4 Hydroxy L proline C5H9NO3 <-> H+ + NADH + 4-Oxoproline  (cytosol)

65. 4-Hydroxy-L-proline:NADP+ oxidoreductase
   NADP+ + Trans 4 Hydroxy L proline C5H9NO3 <-> H+ + NADPH + 4-Oxoproline  (cytosol)

66. trans-4-Hydroxy-L-proline:NAD+ 5-oxidoreductase
   NAD+ + Trans 4 Hydroxy L proline C5H9NO3 <-> H+ + NADH + L 1 Pyrroline 3 hydroxy 5 carboxylate C5H6NO3  (cytosol)

67. trans-4-Hydroxy-L-proline:NADP+ 5-oxidoreductase
   NADP+ + Trans 4 Hydroxy L proline C5H9NO3 <-> H+ + NADPH + L 1 Pyrroline 3 hydroxy 5 carboxylate C5H6NO3  (cytosol)

68. trans-4-Hydroxy-L-proline:NAD+ oxidoreductase
   FAD + Trans 4 Hydroxy L proline C5H9NO3 <-> FADH2 + L 1 Pyrroline 3 hydroxy 5 carboxylate C5H6NO3  (cytosol)

69. L-1-Pyrroline-3-hydroxy-5-carboxylate spontaneous conversion to L-4-Hydroxyglutamate semialdehyde, mitochondrial
   H2O + L 1 Pyrroline 3 hydroxy 5 carboxylate C5H6NO3 <-> L 4 Hydroxyglutamate semialdehyde C5H9NO4  (cytosol)

70. L-erythro-4-Hydroxyglutamate:NAD+ oxidoreductase
   H+ + NADH + L erythro 4 Hydroxyglutamate C5H8NO5 <-> H2O + NAD+ + L 4 Hydroxyglutamate semialdehyde C5H9NO4  (cytosol)

71. L-1-Pyrroline-3-hydroxy-5-carboxylate:NAD+ oxidoreductase
   2 H2O + NAD+ + L 1 Pyrroline 3 hydroxy 5 carboxylate C5H6NO3 <-> H+ + NADH + L erythro 4 Hydroxyglutamate C5H8NO5  (cytosol)

72. L-1-Pyrroline-3-hydroxy-5-carboxylate:NADP+ oxidoreductase
   2 H2O + NADP+ + L 1 Pyrroline 3 hydroxy 5 carboxylate C5H6NO3 <-> H+ + NADPH + L erythro 4 Hydroxyglutamate C5H8NO5  (cytosol)

73. D-Aspartate:2-oxoglutarate aminotransferase
   D-Aspartate + (2R)-2-hydroxy-4-oxopentanedioate <-> oaa + L erythro 4 Hydroxyglutamate C5H8NO5  (cytosol)

74. trans-4-Hydroxy-L-proline 2-epimerase
   Trans 4 Hydroxy L proline C5H9NO3 <-> cis-4-Hydroxy-D-proline  (cytosol)

75. cis-4-Hydroxy-D-proline:oxygen oxidoreductase (deaminating)
   O2 + cis-4-Hydroxy-D-proline <-> h2o2 + 1-Pyrroline-4-hydroxy-2-carboxylate  (cytosol)

76. 1-Pyrroline-4-hydroxy-2-carboxylate aminohydrolase (decyclizing)
   H2O + 1-Pyrroline-4-hydroxy-2-carboxylate <-> NH3 + 2,5-Dioxopentanoate  (cytosol)

77. rxn03073
   H2O + 1-Pyrroline-4-hydroxy-2-carboxylate <-> 2-Oxo-4-hydroxy-5-aminovalerate  (cytosol)

78. rxn03074
   1-Pyrroline-4-hydroxy-2-carboxylate <-> H2O + Pyrrole-2-carboxylate  (cytosol)

79. L-Arginine carboxy-lyase
   arg-L <-> CO2 + agm  (cytosol)

80. Agmatine iminohydrolase
   H2O + agm <-> NH3 + N-Carbamoylputrescine  (cytosol)

81. 4-Coumaroyl-CoA:agmatine N4-coumaroyltransferase
   agm + P coumaroyl CoA C30H38N7O18P3S1 <-> CoA + N-(4-Guanidinobutyl)-4-hydroxycinnamide  (cytosol)

82. feruloyl-CoA:agmatine feruloyltransferase
   agm + Feruloyl-CoA <-> CoA + 1-(4-hydroxy-3-methoxycinnamoylamino)-4-guanidinobutane  (cytosol)

83. succinyl-CoA:L-arginine N2-succinyltransferase
   Succinyl-CoA + arg-L <-> CoA + N2-Succinyl-L-arginine  (cytosol)

84. N2-succinyl-L-arginine iminohydrolase (decarboxylating)
   2 H2O + N2-Succinyl-L-arginine <-> CO2 + 2 NH3 + N2-Succinyl-L-ornithine  (cytosol)

85. carbamoyl-phosphate:N2-succinyl-L-ornithine carbamoyltransferase
   cbp + N2-Succinyl-L-ornithine <-> Phosphate + N-Succinyl-L-citrulline  (cytosol)

86. L-arginine:pyruvate aminotransferase
   pyr + arg-L <-> L-Alanine + 2-Oxo-5-guanidinopentanoate  (cytosol)

87. putrescine:pyruvate aminotransferase
   pyr + ptrc <-> L-Alanine + 4-Aminobutanal  (cytosol)

88. 2-oxo-5-Guanidinopentanoate carboxy-lyase
   2-Oxo-5-guanidinopentanoate <-> CO2 + 4-Guanidinobutanal  (cytosol)

89. N-succinyl-L-glutamate 5-semialdehyde:NAD+ oxidoreductase
   H2O + NAD+ + N2-Succinyl-L-glutamate 5-semialdehyde <-> H+ + NADH + N2-Succinyl-L-glutamate  (cytosol)

90. AtPAO3
   H2O + O2 + spmd <-> h2o2 + ptrc + Beta-Aminopropion aldehyde  (cytosol)

91. poylamine oxidase
   H2O + O2 + Spermine <-> h2o2 + Beta-Aminopropion aldehyde + spmd  (cytosol)

92. carboxyspermidine carboxy-lyase (spermidine-forming)
   (2S)-2-amino-5-[(3-aminopropyl)amino]pentanoate <-> CO2 + spmd  (cytosol)

93. carboxyspermidine dehydrogenase
   H+ + ptrc + NADPH + L-Aspartate 4-semialdehyde <-> H2O + NADP+ + (2S)-2-amino-5-[(3-aminopropyl)amino]pentanoate  (cytosol)

94. 4-coumaroyl-CoA:putrescine N4-coumaroyltransferase
   ptrc + P coumaroyl CoA C30H38N7O18P3S1 <-> CoA + p-Coumaroylputrescine  (cytosol)

95. feruloyl-CoA:putrescine feruloyltransferase
   ptrc + Feruloyl-CoA <-> CoA + Subaphyllin  (cytosol)

96. N-Acetylputrescine:oxygen
   H2O + O2 + N-Acetylputrescine <-> NH3 + h2o2 + N4 Acetylaminobutanal C6H11NO2  (cytosol)

97. carboxynorspermidine dehydrogenase
   H+ + NADPH + L-Aspartate 4-semialdehyde + 1,3-Propanediamine <-> H2O + NADP+ + (2S)-2-amino-4-[(3-aminopropyl)amino]butanoate  (cytosol)

98. carboxynorspermidine carboxy-lyase (norspermidine-forming)
   (2S)-2-amino-4-[(3-aminopropyl)amino]butanoate <-> CO2 + Bis(3-aminopropyl)amine  (cytosol)

99. L-Proline racemase
   L-Proline <-> D-Proline  (cytosol)

100. 5-Aminopentanoate:lipoate oxidoreductase (cyclizing)
   5-Aminopentanoate + Lipoate <-> D-Proline + Dihydrolipoate  (cytosol)

101. rxn02072
   L-Glutamine + D-Proline <-> Linatine  (cytosol)

102. ATP:guanidoacetate N-phosphotransferase
   ATP C10H12N5O13P3 + Guanidinoacetate <-> ADP C10H12N5O10P2 + Phosphoguanidinoacetate  (cytosol)

103. carbamoyl-phosphate:N2-acetyl-L-ornithine carbamoyltransferase
   cbp + N2-Acetyl-L-ornithine <-> Phosphate + N-Acetyl-L-citrulline  (cytosol)

104. N-Carbamoylsarcosine amidohydrolase
   H2O + N-Carbamoylsarcosine <-> CO2 + NH3 + Sarcosine C3H7NO2  (cytosol)

105. ATP:creatine N-phosphotransferase
   ATP C10H12N5O13P3 + Creatine cytosol <-> ADP C10H12N5O10P2 + Phosphocreatine  (cytosol)

106. rxn05129
   Phosphocreatine <-> Phosphate + crtn  (cytosol)

107. Creatinine amidohydrolase
   H2O + crtn <-> Creatine cytosol  (cytosol)

108. Creatinine iminohydrolase
   H2O + crtn <-> NH3 + N-Methylhydantoin  (cytosol)

109. N-Methylimidazolidine-2,4-dione amidohydrolase (ATP-hydrolysing)
   2 H2O + ATP C10H12N5O13P3 + N-Methylhydantoin <-> Phosphate + ADP C10H12N5O10P2 + N-Carbamoylsarcosine  (cytosol)

Subsystem: Arginine and proline metabolism